AGORA2 Vibrio parahaemolyticus AQ3810: Fatty acid synthesis
Organism: Vibrio parahaemolyticus AQ3810
111 reactions and 24 genes.

- 2-Methylprop-2-enoyl-CoA + H2O -> (S)-3-Hydroxyisobutyryl-CoA in the cytosol. 3-hydroxyacyl-CoA dehydratase (3-hydroxyisobutyryl-CoA) (EC 4.2.1.17), encoded by (D030_RS22260 or D030_RS02355 or D030_RS22255) or (WP_031843491.1 or WP_005463629.1 or WP_005455767.1). MetaNetX MNXR32870.
- 2-methylcrotonoyl-CoA(4-) + H2O <-> (2S,3S)-3-hydroxy-2-methylbutanoyl-CoA(4-) in the cytosol. 2-Methylprop-2-enoyl-CoA (2-Methylbut-2-enoyl-CoA) (EC 4.2.1.17), encoded by (WP_005455767.1 or WP_005463629.1 or WP_031843491.1) or (D030_RS22260 or D030_RS02355 or D030_RS22255). MetaNetX MNXR1873.
- (2S,3S)-3-hydroxy-2-methylbutanoyl-CoA(4-) + NAD+ <-> 2-methylacetoacetyl-CoA(4-) + H+ + NADH in the cytosol. 3-hydroxyacyl-CoA dehydrogenase (2-Methylacetoacetyl-CoA) (EC 1.1.1.35), encoded by unknown gene and (D030_RS02355 or D030_RS22260 or D030_RS22255). MetaNetX MNXR2909.
- ATP + CoA + tetradecanoate (n-C14:0) -> AMP + Diphosphate + Tetradecanoyl-CoA (n-C14:0CoA) in the cytosol. Fatty-Acid- Coenzyme A Ligase (Tetradecanoate) (EC 6.2.1.3), encoded by WP_005455511.1 or WP_005464637.1 or D030_RS20430 or D030_RS22090 or D030_RS18915 or D030_RS16425 or WP_005465102.1 or WP_005459523.1 or D030_RS04160.
- ATP + CoA + Hexadecanoate (n-C16:0) -> AMP + Palmitoyl-CoA (n-C16:0CoA) + Diphosphate in the cytosol. C160 Fatty Acid Activation (EC 6.2.1.3), encoded by D030_RS22090 or WP_005455511.1 or WP_005464637.1 or D030_RS20430 or D030_RS18915 or D030_RS16425 or WP_005465102.1 or D030_RS04160 or WP_005459523.1.
- ATP + CoA + Hexadecenoate (n-C16:1) <-> AMP + Hexadecenoyl-CoA (n-C16:1CoA) + Diphosphate in the cytosol. Fatty-Acid- Coenzyme A Ligase (Hexadecenoate), encoded by D030_RS18915 or WP_005455511.1 or WP_005464637.1 or D030_RS20430 or D030_RS22090 or WP_005465102.1 or D030_RS04160 or WP_005459523.1 or D030_RS16425. MetaNetX MNXR99156.
- ATP + CoA + octadecanoate (n-C18:0) -> AMP + Diphosphate + Stearoyl-CoA (n-C18:0CoA) in the cytosol. C180 Fatty Acid Activation (EC 6.2.1.3), encoded by D030_RS22090 or WP_005455511.1 or D030_RS20430 or WP_005464637.1 or D030_RS18915 or D030_RS16425 or WP_005465102.1 or D030_RS04160 or WP_005459523.1.
- ATP + CoA + octadecenoate (n-C18:1) -> AMP + Octadecenoyl-CoA (n-C18:1CoA) + Diphosphate in the cytosol. C181 Fatty Acid Activation (EC 6.2.1.3), encoded by D030_RS16425 or WP_005459523.1 or D030_RS04160 or WP_005465102.1 or D030_RS22090 or WP_005464637.1 or D030_RS20430 or WP_005455511.1 or D030_RS18915.
- ATP + CoA + Fatty acid (Anteiso-C15:0) <-> fa4coa,Anteiso-C15:0 CoA Anteisopentadecanoyl-CoA + AMP + Diphosphate in the cytosol. fatty-acid--CoA ligase (ANTEISO15) (EC 6.2.1.3), encoded by WP_005465102.1 or WP_005459523.1 or D030_RS04160 or D030_RS16425 or D030_RS18915 or WP_005455511.1 or D030_RS20430 or WP_005464637.1 or D030_RS22090. MetaNetX MNXR27602.
- ATP + CoA + Fatty acid (Anteiso-C17:0) <-> fa12coa,Anteiso-C17:0 CoA Anteisoheptadecanoyl-CoA + AMP + Diphosphate in the cytosol. fatty-acid--CoA ligase (ANTEISO17) (EC 6.2.1.3), encoded by D030_RS20430 or WP_005464637.1 or WP_005455511.1 or D030_RS22090 or D030_RS18915 or D030_RS16425 or WP_005459523.1 or D030_RS04160 or WP_005465102.1. MetaNetX MNXR27605.
- ATP + CoA + Fatty acid (Iso-C14:0) <-> AMP + fa1coa,Iso-C14:0 CoA Isotetradecanoyl-CoA + Diphosphate in the cytosol. fatty-acid--CoA ligase (ISO14) (EC 6.2.1.3), encoded by WP_005455511.1 or WP_005464637.1 or D030_RS20430 or D030_RS22090 or D030_RS18915 or D030_RS16425 or WP_005465102.1 or WP_005459523.1 or D030_RS04160. MetaNetX MNXR27601.
- ATP + CoA + Fatty acid (Iso-C15:0) <-> AMP + fa3coa,Iso-C15:0 CoA Isopentadecanoyl-CoA + Diphosphate in the cytosol. fatty-acid--CoA ligase (ISO15) (EC 6.2.1.3), encoded by D030_RS18915 or D030_RS22090 or D030_RS20430 or WP_005464637.1 or WP_005455511.1 or WP_005459523.1 or D030_RS04160 or WP_005465102.1 or D030_RS16425. MetaNetX MNXR27603.
- ATP + CoA + Fatty acid (iso-C16:0) <-> AMP + fa6coa,Iso-C16:0 CoA Isohexadecanoyl-CoA + Diphosphate in the cytosol. fatty-acid--CoA ligase (ISO16) (EC 6.2.1.3), encoded by D030_RS16425 or WP_005465102.1 or D030_RS04160 or WP_005459523.1 or WP_005455511.1 or WP_005464637.1 or D030_RS20430 or D030_RS22090 or D030_RS18915. MetaNetX MNXR27604.
- ATP + CoA + Fatty acid (Iso-C17:0) <-> AMP + fa11coa, Iso-C17:0 CoA Isoheptadecanoyl-CoA + Diphosphate in the cytosol. fatty-acid--CoA ligase (ISO17) (EC 6.2.1.3), encoded by D030_RS16425 or WP_005465102.1 or D030_RS04160 or WP_005459523.1 or D030_RS22090 or WP_005455511.1 or D030_RS20430 or WP_005464637.1 or D030_RS18915. MetaNetX MNXR27606.
- Acetoacetyl-CoA + H+ + NADH <-> (S)-3-hydroxybutanoyl-CoA(4-) + NAD+ in the cytosol. 3-hydroxyacyl-CoA dehydrogenase (acetoacetyl-CoA) (EC 1.1.1.35), encoded by (D030_RS22255 or D030_RS22260 or D030_RS02355) and unknown gene. MetaNetX MNXR2899.
- (S)-3-hydroxybutanoyl-CoA(4-) <-> crotonoyl-CoA(4-) + H2O in the cytosol. 3-hydroxyacyl-CoA dehydratase (3-hydroxybutanoyl-CoA) (EC 4.2.1.17), encoded by WP_005463629.1 or WP_031843491.1 or WP_005455767.1. MetaNetX MNXR1863.
- 3-Oxohexanoyl-CoA + H+ + NADH <-> (S)-3-Hydroxyhexanoyl-CoA + NAD+ in the cytosol. 3-hydroxyacyl-CoA dehydrogenase (3-oxohexanoyl-CoA) (EC 1.1.1.35), encoded by unknown gene and (D030_RS22255 or D030_RS02355 or D030_RS22260). MetaNetX MNXR2901.
- 3-Oxooctanoyl-CoA + H+ + NADH <-> (S)-3-Hydroxyoctanoyl-CoA + NAD+ in the cytosol. 3-hydroxyacyl-CoA dehydrogenase (3-oxooctanoyl-CoA) (EC 1.1.1.35), encoded by unknown gene and (D030_RS22255 or D030_RS22260 or D030_RS02355). MetaNetX MNXR2902.
- (S)-3-Hydroxyoctanoyl-CoA <-> H2O + trans-Oct-2-enoyl-CoA in the cytosol. 3-hydroxyacyl-CoA dehydratase (3-hydroxyoctanoyl-CoA) (EC 4.2.1.17), encoded by WP_005455767.1 or WP_031843491.1 or WP_005463629.1. MetaNetX MNXR1867.
- 3-Oxodecanoyl-CoA + H+ + NADH <-> (S)-3-Hydroxydecanoyl-CoA + NAD+ in the cytosol. 3-hydroxyacyl-CoA dehydrogenase (3-oxodecanoyl-CoA) (EC 1.1.1.35), encoded by unknown gene and (D030_RS22260 or D030_RS02355 or D030_RS22255). MetaNetX MNXR2903.
- (S)-3-Hydroxydecanoyl-CoA <-> trans-Dec-2-enoyl-CoA + H2O in the cytosol. 3-hydroxyacyl-CoA dehydratase (3-hydroxydecanoyl-CoA) (EC 4.2.1.17), encoded by WP_031843491.1 or WP_005463629.1 or WP_005455767.1. MetaNetX MNXR1868.
- 3-Oxododecanoyl-CoA + H+ + NADH <-> (S)-3-Hydroxydodecanoyl-CoA + NAD+ in the cytosol. 3-hydroxyacyl-CoA dehydrogenase (3-oxododecanoyl-CoA) (EC 1.1.1.35), encoded by (D030_RS22255 or D030_RS02355 or D030_RS22260) and unknown gene. MetaNetX MNXR2904.
- (S)-3-Hydroxydodecanoyl-CoA <-> trans-Dodec-2-enoyl-CoA + H2O in the cytosol. 3-hydroxyacyl-CoA dehydratase (3-hydroxydodecanoyl-CoA) (EC 4.2.1.17), encoded by WP_005463629.1 or WP_031843491.1 or WP_005455767.1. MetaNetX MNXR1869.
- 3-Oxotetradecanoyl-CoA + H+ + NADH <-> (S)-3-Hydroxytetradecanoyl-CoA + NAD+ in the cytosol. 3-hydroxyacyl-CoA dehydrogenase (3-oxotetradecanoyl-CoA) (EC 1.1.1.35), encoded by unknown gene and (D030_RS22255 or D030_RS22260 or D030_RS02355). MetaNetX MNXR2905.
- (S)-3-Hydroxytetradecanoyl-CoA <-> H2O + trans-Tetradec-2-enoyl-CoA in the cytosol. 3-hydroxyacyl-CoA dehydratase (3-hydroxytetradecanoyl-CoA) (EC 4.2.1.17), encoded by WP_005463629.1 or WP_031843491.1 or WP_005455767.1. MetaNetX MNXR1870.
- 3-oxopalmitoyl-CoA(4-) + H+ + NADH <-> (S)-3-Hydroxyhexadecanoyl-CoA + NAD+ in the cytosol. 3-hydroxyacyl-CoA dehydrogenase (3-oxohexadecanoyl-CoA) (EC 1.1.1.35), encoded by (D030_RS02355 or D030_RS22260 or D030_RS22255) and unknown gene. MetaNetX MNXR2906.
- (S)-3-Hydroxyhexadecanoyl-CoA <-> H2O + trans-Hexadec-2-enoyl-CoA in the cytosol. 3-hydroxyacyl-CoA dehydratase (3-hydroxyhexadecanoyl-CoA) (EC 4.2.1.17), encoded by WP_005463629.1 or WP_031843491.1 or WP_005455767.1. MetaNetX MNXR1871.
- (3S)-3-Hydroxyadipyl-CoA + NAD+ -> H+ + NADH + 3-Oxoadipyl-CoA in the cytosol. 3-hydroxyadipyl-CoA dehydrogenase (NADH) (EC 1.1.1.35), encoded by (D030_RS22255 or D030_RS02355 or D030_RS22260) and unknown gene. MetaNetX MNXR60328.
- arachidyl coenzyme A + H2O <-> arachidate + CoA + H+ in the cytosol. Palmitoyl Coenzyme A Hydrolase, encoded by WP_005460557.1. MetaNetX MNXR103462.
- docosanoylcoa + H2O <-> CoA + Behenic acid + H+ in the cytosol. Palmitoyl Coenzyme A Hydrolase, encoded by WP_005464966.1 or D030_RS14225. MetaNetX MNXR103463.
- H2O + tetracosanoyl-CoA (n-C24:0CoA) <-> CoA + H+ + lignocerate in the cytosol. Palmitoyl Coenzyme A Hydrolase (EC 3.1.2.2), encoded by D030_RS14225 or WP_005464966.1.
- H2O + nervonyl coenzyme A <-> CoA + H+ + nervonate in the cytosol. RE3237, encoded by WP_005464966.1 or D030_RS14225. MetaNetX MNXR103843.
- 11-cis-eicosenoyl-CoA + H2O <-> Eicosenoic acid + CoA + H+ in the cytosol. RE3238, encoded by WP_005464966.1 or D030_RS14225. MetaNetX MNXR103844.
- cis-13-docosenoyl-CoA + H2O <-> CoA + docosenoic acid (C22:1) + H+ in the cytosol. RE3239, encoded by WP_005464966.1 or D030_RS14225. MetaNetX MNXR103845.
- 10-methyl-3-hydroxy-dodecanoyl-ACP -> 10-methyl-trans-dodec-2-enoyl-ACP + H2O in the cytosol. 10-methyl-3-hydroxy-dodecanoyl-ACP hydro-lyase (EC 4.2.1.59), no gene assigned. MetaNetX MNXR27647.
- 10-methyl-trans-dodec-2-enoyl-ACP + H+ + NADPH -> 10-methyl-dodecanoyl-ACP + NADP+ in the cytosol. 10mtddec2eACP[c][e]:nad[c]P+ oxidoreductase (A-specific) (EC 1.3.1.10), no gene assigned. MetaNetX MNXR27648.
- 10-methyl-dodecanoyl-ACP + H+ + Malonyl-[acyl-carrier protein] -> 12-methyl-3-oxo-tetra-decanoyl-ACP + acyl carrier protein + CO2 in the cytosol. 10-methyl-dodecanoyl-ACPmalonyl-[acyl-carrier-protein] C-acyltransferase (decarboxylating) (EC 2.3.1.41), encoded by D030_RS20910 and D030_RS20890. MetaNetX MNXR47558.
- 12-methyl-3-oxo-tetra-decanoyl-ACP + H+ + NADPH <-> 12-methyl-3-hydroxy-tetra-decanoyl-ACP + NADP+ in the cytosol. 12-methyl-3-oxo-tetra-decanoyl-ACPNADP+ oxidoreductase (EC 1.1.1.100), encoded by D030_RS21360 or D030_RS20900. MetaNetX MNXR27650.
- 12-methyl-3-hydroxy-tetra-decanoyl-ACP -> 12-methyl-trans-tetra-dec-2-enoyl-ACP + H2O in the cytosol. 12-methyl-3-hydroxy-tetra-decanoyl-ACP hydro-lyase (EC 4.2.1.59), no gene assigned. MetaNetX MNXR27651.
- 12-methyl-trans-tetra-dec-2-enoyl-ACP + H+ + NADH -> 12-methyl-tetra-decanoyl-ACP + NAD+ in the cytosol. 12-methyl-trans-tetra-dec-2-enoyl-ACPNAD+ oxidoreductase (A-specific) (EC 1.3.1.9), no gene assigned. MetaNetX MNXR27711.
- 12-methyl-tetra-decanoyl-ACP + H+ + Malonyl-[acyl-carrier protein] -> 14-methyl-3-oxo-hexa-decanoyl-ACP + acyl carrier protein + CO2 in the cytosol. 12-methyl-tetra-decanoyl-ACPmalonyl-[acyl-carrier-protein] C-acyltransferase (decarboxylating) (EC 2.3.1.41), encoded by D030_RS20910 and D030_RS20890. MetaNetX MNXR47559.
- 14-methyl-3-oxo-hexa-decanoyl-ACP + H+ + NADPH <-> 14-methyl-3-hydroxy-hexa-decanoyl-ACP + NADP+ in the cytosol. 14-methyl-3-oxo-hexa-decanoyl-ACPNADP+ oxidoreductase (EC 1.1.1.100), encoded by D030_RS21360 or D030_RS20900. MetaNetX MNXR27654.
- 14-methyl-3-hydroxy-hexa-decanoyl-ACP -> 14-methyl-trans-hexa-dec-2-enoyl-ACP + H2O in the cytosol. 14-methyl-3-hydroxy-hexa-decanoyl-ACP hydro-lyase (EC 4.2.1.59), no gene assigned. MetaNetX MNXR27655.
- 14-methyl-trans-hexa-dec-2-enoyl-ACP + H+ + NADPH -> 14-methyl-hexa-decanoyl-ACP + NADP+ in the cytosol. 14mtpalm2eACP[c][e]:nad[c]P+ oxidoreductase (A-specific) (EC 1.3.1.10), no gene assigned. MetaNetX MNXR27656.
- acyl carrier protein + CO2 + H2O + Myristoyl-ACP (n-C14:0ACP) + 2 NADP+ -> Dodecanoyl-ACP (n-C12:0ACP) + 3 H+ + Malonyl-[acyl-carrier protein] + 2 NADPH in the cytosol. Fatty-acyl-ACP synthase (n-C14:0ACP), reversed, no gene assigned. MetaNetX MNXR55397.
- Dodecanoyl-ACP (n-C12:0ACP) + H+ + Malonyl-[acyl-carrier protein] -> 3-Oxotetradecanoyl-[acyl-carrier protein] + acyl carrier protein + CO2 in the cytosol. 3-oxoacyl-[acyl-carrier-protein] synthase (n-C14:0) (EC 2.3.1.41), encoded by (D030_RS20910 and D030_RS20890) or D030_RS08025 or WP_005457994.1. MetaNetX MNXR81382.
- 3-Oxotetradecanoyl-[acyl-carrier protein] + H+ + NADPH <-> (R)-3-Hydroxytetradecanoyl-[acyl-carrier protein] + NADP+ in the cytosol. 3-oxoacyl-[acyl-carrier-protein] reductase (n-C14:0) (EC 1.1.1.100), encoded by D030_RS21360 or D030_RS20900. MetaNetX MNXR68185.
- H+ + Malonyl-[acyl-carrier protein] + Octanoyl-ACP (n-C8:0ACP) -> 3-Oxodecanoyl-[acyl-carrier protein] + acyl carrier protein + CO2 in the cytosol. 3-oxoacyl-[acyl-carrier-protein] synthase (n-C10:0) (EC 2.3.1.41), encoded by (D030_RS20910 and D030_RS20890) or D030_RS08025 or WP_005457994.1. MetaNetX MNXR81380.
- 3-Oxodecanoyl-[acyl-carrier protein] + H+ + NADPH <-> (R)-3-Hydroxydecanoyl-[acyl-carrier protein] + NADP+ in the cytosol. 3-oxoacyl-[acyl-carrier-protein] reductase (n-C10:0) (EC 1.1.1.100), encoded by D030_RS20900 or D030_RS21360. MetaNetX MNXR68183.
- 10-methyl-undecanoyl-ACP + H+ + Malonyl-[acyl-carrier protein] -> 12-methyl-3-oxo-tridecanoyl-ACP + acyl carrier protein + CO2 in the cytosol. 10-methyl-undecanoyl-ACPmalonyl-[acyl-carrier-protein] C-acyltransferase (decarboxylating) (EC 2.3.1.41), encoded by D030_RS20890 and D030_RS20910. MetaNetX MNXR47572.
- 12-methyl-3-oxo-tridecanoyl-ACP + H+ + NADPH <-> 12-methyl-3-hydroxy-tridecanoyl-ACP + NADP+ in the cytosol. 12-methyl-3-oxo-tridecanoyl-ACPNADP+ oxidoreductase (EC 1.1.1.100), encoded by D030_RS21360 or D030_RS20900. MetaNetX MNXR27700.
- 11-methyl-dodecanoyl-ACP + H+ + Malonyl-[acyl-carrier protein] -> 13-methyl-3-oxo-tetra-decanoyl-ACP + acyl carrier protein + CO2 in the cytosol. 11-methyl-dodecanoyl-ACPmalonyl-[acyl-carrier-protein] C-acyltransferase (decarboxylating) (EC 2.3.1.41), encoded by D030_RS20910 and D030_RS20890. MetaNetX MNXR47565.
- 13-methyl-3-oxo-tetra-decanoyl-ACP + H+ + NADPH <-> 13-methyl-3-hydroxy-tetra-decanoyl-ACP + NADP+ in the cytosol. 13-methyl-3-oxo-tetra-decanoyl-ACPNADP+ oxidoreductase (EC 1.1.1.100), encoded by D030_RS20900 or D030_RS21360. MetaNetX MNXR27675.
- 13-methyl-3-hydroxy-tetra-decanoyl-ACP -> 13-methyl-trans-tetra-dec-2-enoyl-ACP + H2O in the cytosol. 13-methyl-3-hydroxy-tetra-decanoyl-ACP hydro-lyase (EC 4.2.1.59), no gene assigned. MetaNetX MNXR27676.
- 13-methyl-trans-tetra-dec-2-enoyl-ACP + H+ + NADH -> 13-methyl-tetra-decanoyl-ACP + NAD+ in the cytosol. 13-methyl-trans-tetra-dec-2-enoyl-ACPNAD+ oxidoreductase (A-specific) (EC 1.3.1.9), no gene assigned. MetaNetX MNXR27717.
- 13-methyl-tetra-decanoyl-ACP + H+ + Malonyl-[acyl-carrier protein] -> 15-methyl-3-oxo-hexa-decanoyl-ACP + acyl carrier protein + CO2 in the cytosol. 13-methyl-tetra-decanoyl-ACPmalonyl-[acyl-carrier-protein] C-acyltransferase (decarboxylating) (EC 2.3.1.41), encoded by D030_RS20890 and D030_RS20910. MetaNetX MNXR47566.
- 15-methyl-3-oxo-hexa-decanoyl-ACP + H+ + NADPH <-> 15-methyl-3-hydroxy-hexa-decanoyl-ACP + NADP+ in the cytosol. 15-methyl-3-oxo-hexa-decanoyl-ACPNADP+ oxidoreductase (EC 1.1.1.100), encoded by D030_RS21360 or D030_RS20900. MetaNetX MNXR27679.
- 15-methyl-3-hydroxy-hexa-decanoyl-ACP -> 15-methyl-trans-hexa-dec-2-enoyl-ACP + H2O in the cytosol. 15-methyl-3-hydroxy-hexa-decanoyl-ACP hydro-lyase (EC 4.2.1.59), no gene assigned. MetaNetX MNXR27680.
- 15-methyl-trans-hexa-dec-2-enoyl-ACP + H+ + NADPH -> 15-methyl-hexa-decanoyl-ACP + NADP+ in the cytosol. 15mtpalm2eACP[c][e]:nad[c]P+ oxidoreductase (A-specific) (EC 1.3.1.10), no gene assigned. MetaNetX MNXR27681.
- Decanoyl-ACP (n-C10:0ACP) + H+ + Malonyl-[acyl-carrier protein] -> 3-Oxododecanoyl-[acyl-carrier protein] + acyl carrier protein + CO2 in the cytosol. 3-oxoacyl-[acyl-carrier-protein] synthase (n-C12:0) (EC 2.3.1.41), encoded by (D030_RS20910 and D030_RS20890) or D030_RS08025 or WP_005457994.1. MetaNetX MNXR81381.
- 3-Oxododecanoyl-[acyl-carrier protein] + H+ + NADPH <-> (R)-3-Hydroxydodecanoyl-[acyl-carrier protein] + NADP+ in the cytosol. 3-oxoacyl-[acyl-carrier-protein] reductase (n-C12:0) (EC 1.1.1.100), encoded by D030_RS21360 or D030_RS20900. MetaNetX MNXR68184.
- 12-methyl-tridecanoyl-ACP + H+ + Malonyl-[acyl-carrier protein] -> 14-methyl-3-oxo-pentadecanoyl-ACP + acyl carrier protein + CO2 in the cytosol. 12-methyl-tridecanoyl-ACPmalonyl-[acyl-carrier-protein] C-acyltransferase (decarboxylating) (EC 2.3.1.41), encoded by D030_RS20910 and D030_RS20890. MetaNetX MNXR47573.
- 14-methyl-3-oxo-pentadecanoyl-ACP + H+ + NADPH <-> 14-methyl-3-hydroxy-pentadecanoyl-ACP + NADP+ in the cytosol. 14-methyl-3-oxo-pentadecanoyl-ACPNADP+ oxidoreductase (EC 1.1.1.100), encoded by D030_RS21360 or D030_RS20900. MetaNetX MNXR27704.
- H+ + Malonyl-[acyl-carrier protein] + Myristoyl-ACP (n-C14:0ACP) -> 3-Oxohexadecanoyl-[acyl-carrier protein] + acyl carrier protein + CO2 in the cytosol. 3-oxoacyl-[acyl-carrier-protein] synthase (n-C16:0) (EC 2.3.1.41), encoded by (D030_RS20910 and D030_RS20890) or D030_RS08025 or WP_005457994.1. MetaNetX MNXR81383.
- 3-Oxohexadecanoyl-[acyl-carrier protein] + H+ + NADPH <-> R-3-hydroxypalmitoyl-[acyl-carrier protein] + NADP+ in the cytosol. 3-oxoacyl-[acyl-carrier-protein] reductase (n-C16:0) (EC 1.1.1.100), encoded by D030_RS20900 or D030_RS21360. MetaNetX MNXR68186.
- H+ + Malonyl-[acyl-carrier protein] + Palmitoyl-ACP (n-C16:0ACP) -> 3-Oxooctadecanoyl-[acyl-carrier protein] + acyl carrier protein + CO2 in the cytosol. 3-oxoacyl-[acyl-carrier-protein] synthase (n-C18:0) (EC 2.3.1.41), encoded by D030_RS20910 and D030_RS20890. MetaNetX MNXR79893.
- 3-Oxooctadecanoyl-[acyl-carrier protein] + H+ + NADPH <-> (R)-3-Hydroxyoctadecanoyl-[acyl-carrier protein] + NADP+ in the cytosol. 3-oxoacyl-[acyl-carrier-protein] reductase (n-C18:0) (EC 1.1.1.100), encoded by D030_RS20900 or D030_RS21360. MetaNetX MNXR27735.
- 2-methylpropionyl-ACP,isobutyryl-ACP + H+ + Malonyl-[acyl-carrier protein] -> 4-methyl-3-oxo-pentanoyl-ACP + acyl carrier protein + CO2 in the cytosol. 2-methylpropionyl-ACPmalonyl-[acyl-carrier-protein] C-acyltransferase (decarboxylating) (EC 2.3.1.41), encoded by D030_RS20910 and D030_RS20890. MetaNetX MNXR47568.
- 4-methyl-3-oxo-pentanoyl-ACP + H+ + NADPH <-> 4-methyl-3-hydroxy-pentanoyl-ACP + NADP+ in the cytosol. 4-methyl-3-oxo-pentanoyl-ACPNADP+ oxidoreductase (EC 1.1.1.100), encoded by D030_RS20900 or D030_RS21360. MetaNetX MNXR27684.
- 3-methylbutanoyl-ACP,isovaleryl-ACP + H+ + Malonyl-[acyl-carrier protein] -> 5-methyl-3-oxo-hexanoyl-ACP + acyl carrier protein + CO2 in the cytosol. 3-methylbutanoyl-ACPmalonyl-[acyl-carrier-protein] C-acyltransferase (decarboxylating) (EC 2.3.1.41), encoded by D030_RS20910 and D030_RS20890. MetaNetX MNXR47561.
- 5-methyl-3-oxo-hexanoyl-ACP + H+ + NADPH <-> 5-methyl-3-hydroxy-hexanoyl-ACP + NADP+ in the cytosol. 5-methyl-3-oxo-hexanoyl-ACPNADP+ oxidoreductase (EC 1.1.1.100), encoded by D030_RS20900 or D030_RS21360. MetaNetX MNXR27659.
- 5-methyl-3-hydroxy-hexanoyl-ACP -> 5-methyl-trans-hex-2-enoyl-ACP + H2O in the cytosol. 5-methyl-3-hydroxy-hexanoyl-ACP hydro-lyase (EC 4.2.1.59), no gene assigned. MetaNetX MNXR27660.
- 5-methyl-trans-hex-2-enoyl-ACP + H+ + NADPH -> 5-methyl-hexanoyl-ACP + NADP+ in the cytosol. 5mthex2eACP[c][e]:nad[c]P+ oxidoreductase (A-specific) (EC 1.3.1.10), no gene assigned. MetaNetX MNXR27661.
- 5-methyl-hexanoyl-ACP + H+ + Malonyl-[acyl-carrier protein] -> 7-methyl-3-oxo-octanoyl-ACP + acyl carrier protein + CO2 in the cytosol. 5-methyl-hexanoyl-ACPmalonyl-[acyl-carrier-protein] C-acyltransferase (decarboxylating) (EC 2.3.1.41), encoded by D030_RS20910 and D030_RS20890. MetaNetX MNXR47562.
- 7-methyl-3-oxo-octanoyl-ACP + H+ + NADPH <-> 7-methyl-3-hydroxy-octanoyl-ACP + NADP+ in the cytosol. 7-methyl-3-oxo-octanoyl-ACPNADP+ oxidoreductase (EC 1.1.1.100), encoded by D030_RS20900 or D030_RS21360. MetaNetX MNXR27663.
- 7-methyl-3-hydroxy-octanoyl-ACP -> 7-methyl-trans-oct-2-enoyl-ACP + H2O in the cytosol. 7-methyl-3-hydroxy-octanoyl-ACP hydro-lyase (EC 4.2.1.59), no gene assigned. MetaNetX MNXR27664.
- 7-methyl-trans-oct-2-enoyl-ACP + H+ + NADPH -> 7-methyl-octanoyl-ACP + NADP+ in the cytosol. 7mtoct2eACP[c][e]:nad[c]P+ oxidoreductase (A-specific) (EC 1.3.1.10), no gene assigned. MetaNetX MNXR27665.
- 7-methyl-octanoyl-ACP + H+ + Malonyl-[acyl-carrier protein] -> 9-methyl-3-oxo-decanoyl-ACP + acyl carrier protein + CO2 in the cytosol. 7-methyl-octanoyl-ACPmalonyl-[acyl-carrier-protein] C-acyltransferase (decarboxylating) (EC 2.3.1.41), encoded by D030_RS20890 and D030_RS20910. MetaNetX MNXR47563.
- 9-methyl-3-oxo-decanoyl-ACP + H+ + NADPH <-> 9-methyl-3-hydroxy-decanoyl-ACP + NADP+ in the cytosol. 9-methyl-3-oxo-decanoyl-ACPNADP+ oxidoreductase (EC 1.1.1.100), encoded by D030_RS21360 or D030_RS20900. MetaNetX MNXR27667.
- 9-methyl-3-hydroxy-decanoyl-ACP -> 9-methyl-trans-dec-2-enoyl-ACP + H2O in the cytosol. 9-methyl-3-hydroxy-decanoyl-ACP hydro-lyase (EC 4.2.1.59), no gene assigned. MetaNetX MNXR27668.
- 9-methyl-trans-dec-2-enoyl-ACP + H+ + NADH -> 9-methyl-decanoyl-ACP + NAD+ in the cytosol. 9-methyl-trans-dec-2-enoyl-ACPNAD+ oxidoreductase (A-specific) (EC 1.3.1.9), no gene assigned. MetaNetX MNXR27715.
- 9-methyl-decanoyl-ACP + H+ + Malonyl-[acyl-carrier protein] -> 11-methyl-3-oxo-dodecanoyl-ACP + acyl carrier protein + CO2 in the cytosol. 9-methyl-decanoyl-ACPmalonyl-[acyl-carrier-protein] C-acyltransferase (decarboxylating) (EC 2.3.1.41), encoded by D030_RS20890 and D030_RS20910. MetaNetX MNXR47564.
- 11-methyl-3-oxo-dodecanoyl-ACP + H+ + NADPH <-> 11-methyl-3-hydroxy-dodecanoyl-ACP + NADP+ in the cytosol. 11-methyl-3-oxo-dodecanoyl-ACPNADP+ oxidoreductase (EC 1.1.1.100), encoded by D030_RS21360 or D030_RS20900. MetaNetX MNXR27671.
- 11-methyl-3-hydroxy-dodecanoyl-ACP -> 11-methyl-trans-dodec-2-enoyl-ACP + H2O in the cytosol. 11-methyl-3-hydroxy-dodecanoyl-ACP hydro-lyase (EC 4.2.1.59), no gene assigned. MetaNetX MNXR27672.
- 11-methyl-trans-dodec-2-enoyl-ACP + H+ + NADH -> 11-methyl-dodecanoyl-ACP + NAD+ in the cytosol. 11-methyl-trans-dodec-2-enoyl-ACPNAD+ oxidoreductase (A-specific) (EC 1.3.1.9), no gene assigned. MetaNetX MNXR27716.
- 2-methylbutanoyl-ACP,2-methylbutyryl-ACP + H+ + Malonyl-[acyl-carrier protein] -> 4-methyl-3-oxo-hexanoyl-ACP + acyl carrier protein + CO2 in the cytosol. 4-methyl-3-oxo-hexanoyl-ACPmalonyl-[acyl-carrier-protein] C-acyltransferase (decarboxylating) (EC 2.3.1.41), encoded by D030_RS20890 and D030_RS20910. MetaNetX MNXR47554.
- 4-methyl-3-oxo-hexanoyl-ACP + H+ + NADPH <-> 4-methyl-3-hydroxy-hexanoyl-ACP + NADP+ in the cytosol. 4-methyl-3-oxo-hexanoyl-ACPNADP+ oxidoreductase (EC 1.1.1.100), encoded by D030_RS21360 or D030_RS20900. MetaNetX MNXR27634.
- 4-methyl-3-hydroxy-hexanoyl-ACP -> 4-methyl-trans-hex-2-enoyl-ACP + H2O in the cytosol. 4-methyl-3-hydroxy-hexanoyl-ACP hydro-lyase (EC 4.2.1.59), no gene assigned. MetaNetX MNXR27635.
- 4-methyl-trans-hex-2-enoyl-ACP + H+ + NADPH -> 4-methyl-hexanoyl-ACP + NADP+ in the cytosol. 4mthex2eACP[c][e]:nad[c]P+ oxidoreductase (A-specific) (EC 1.3.1.10), no gene assigned. MetaNetX MNXR27636.
- 4-methyl-hexanoyl-ACP + H+ + Malonyl-[acyl-carrier protein] -> 6-methyl-3-oxo-octanoyl-ACP + acyl carrier protein + CO2 in the cytosol. 4-methyl-hexanoyl-ACPmalonyl-[acyl-carrier-protein] C-acyltransferase (decarboxylating) (EC 2.3.1.41), encoded by D030_RS20890 and D030_RS20910. MetaNetX MNXR47555.
- 6-methyl-3-oxo-octanoyl-ACP + H+ + NADPH <-> 6-methyl-3-hydroxy-octanoyl-ACP + NADP+ in the cytosol. 6-methyl-3-oxo-octanoyl-ACPNADP+ oxidoreductase (EC 1.1.1.100), encoded by D030_RS20900 or D030_RS21360. MetaNetX MNXR27638.
- 6-methyl-3-hydroxy-octanoyl-ACP -> 6-methyl-trans-oct-2-enoyl-ACP + H2O in the cytosol. 6-methyl-3-hydroxy-octanoyl-ACP hydro-lyase (EC 4.2.1.59), no gene assigned. MetaNetX MNXR27639.
- 6-methyl-trans-oct-2-enoyl-ACP + H+ + NADH -> 6-methyl-octanoyl-ACP + NAD+ in the cytosol. 6-methyl-trans-oct-2-enoyl-ACPNAD+ oxidoreductase (A-specific) (EC 1.3.1.9), no gene assigned. MetaNetX MNXR27708.
- 6-methyl-octanoyl-ACP + H+ + Malonyl-[acyl-carrier protein] -> 8-methyl-3-oxo-decanoyl-ACP + acyl carrier protein + CO2 in the cytosol. 6-methyl-octanoyl-ACPmalonyl-[acyl-carrier-protein] C-acyltransferase (decarboxylating) (EC 2.3.1.41), encoded by D030_RS20890 and D030_RS20910. MetaNetX MNXR47556.
- 8-methyl-3-oxo-decanoyl-ACP + H+ + NADPH <-> 8-methyl-3-hydroxy-decanoyl-ACP + NADP+ in the cytosol. 8-methyl-3-oxo-decanoyl-ACPNADP+ oxidoreductase (EC 1.1.1.100), encoded by D030_RS21360 or D030_RS20900. MetaNetX MNXR27642.
- 8-methyl-3-hydroxy-decanoyl-ACP -> 8-methyl-trans-dec-2-enoyl-ACP + H2O in the cytosol. 8-methyl-3-hydroxy-decanoyl-ACP hydro-lyase (EC 4.2.1.59), no gene assigned. MetaNetX MNXR27643.
- 8-methyl-trans-dec-2-enoyl-ACP + H+ + NADH -> 8-methyl-decanoyl-ACP + NAD+ in the cytosol. 8-methyl-trans-dec-2-enoyl-ACPNAD+ oxidoreductase (A-specific) (EC 1.3.1.9), no gene assigned. MetaNetX MNXR27709.
- 8-methyl-decanoyl-ACP + H+ + Malonyl-[acyl-carrier protein] -> 10-methyl-3-oxo-dodecanoyl-ACP + acyl carrier protein + CO2 in the cytosol. 8-methyl-decanoyl-ACPmalonyl-[acyl-carrier-protein] C-acyltransferase (decarboxylating) (EC 2.3.1.41), encoded by D030_RS20910 and D030_RS20890. MetaNetX MNXR47557.
- 10-methyl-3-oxo-dodecanoyl-ACP + H+ + NADPH <-> 10-methyl-3-hydroxy-dodecanoyl-ACP + NADP+ in the cytosol. 10-methyl-3-oxo-dodecanoyl-ACPNADP+ oxidoreductase (EC 1.1.1.100), encoded by D030_RS21360 or D030_RS20900. MetaNetX MNXR27646.
- 4-methyl-pentanoyl-ACP + H+ + Malonyl-[acyl-carrier protein] -> 6-methyl-3-oxo-heptanoyl-ACP + acyl carrier protein + CO2 in the cytosol. 4-methyl-pentanoyl-ACPmalonyl-[acyl-carrier-protein] C-acyltransferase (decarboxylating) (EC 2.3.1.41), encoded by D030_RS20910 and D030_RS20890. MetaNetX MNXR47569.
- 6-methyl-3-oxo-heptanoyl-ACP + H+ + NADPH <-> 6-methyl-3-hydroxy-heptanoyl-ACP + NADP+ in the cytosol. 6-methyl-3-oxo-heptanoyl-ACPNADP+ oxidoreductase (EC 1.1.1.100), encoded by D030_RS20900 or D030_RS21360. MetaNetX MNXR27688.
- Butyryl-ACP (n-C4:0ACP) + H+ + Malonyl-[acyl-carrier protein] -> 3-Oxohexanoyl-[acyl-carrier protein] + acyl carrier protein + CO2 in the cytosol. 3-oxoacyl-[acyl-carrier-protein] synthase (n-C6:0) (EC 2.3.1.41), encoded by (D030_RS20890 and D030_RS20910) or D030_RS08025 or WP_005457994.1. MetaNetX MNXR81385.
- 3-Oxohexanoyl-[acyl-carrier protein] + H+ + NADPH <-> (R)-3-Hydroxyhexanoyl-[acyl-carrier protein] + NADP+ in the cytosol. 3-oxoacyl-[acyl-carrier-protein] reductase (n-C6:0) (EC 1.1.1.100), encoded by D030_RS21360 or D030_RS20900. MetaNetX MNXR68190.
- 6-methyl-heptanoyl-ACP + H+ + Malonyl-[acyl-carrier protein] -> 8-methyl-3-oxo-nonanoyl-ACP + acyl carrier protein + CO2 in the cytosol. 6-methyl-heptanoyl-ACPmalonyl-[acyl-carrier-protein] C-acyltransferase (decarboxylating) (EC 2.3.1.41), encoded by D030_RS20890 and D030_RS20910. MetaNetX MNXR47570.
- 8-methyl-3-oxo-nonanoyl-ACP + H+ + NADPH <-> 8-methyl-3-hydroxy-nonanoyl-ACP + NADP+ in the cytosol. 8-methyl-3-oxo-nonanoyl-ACPNADP+ oxidoreductase (EC 1.1.1.100), encoded by D030_RS20900 or D030_RS21360. MetaNetX MNXR27692.
- H+ + Hexanoyl-ACP (n-C6:0ACP) + Malonyl-[acyl-carrier protein] -> 3-Oxooctanoyl-[acyl-carrier protein] + acyl carrier protein + CO2 in the cytosol. 3-oxoacyl-[acyl-carrier-protein] synthase (n-C8:0) (EC 2.3.1.41), encoded by (D030_RS20890 and D030_RS20910) or D030_RS08025 or WP_005457994.1. MetaNetX MNXR81386.
- 3-Oxooctanoyl-[acyl-carrier protein] + H+ + NADPH <-> (R)-3-Hydroxyoctanoyl-[acyl-carrier protein] + NADP+ in the cytosol. 3-oxoacyl-[acyl-carrier-protein] reductase (n-C8:0) (EC 1.1.1.100), encoded by D030_RS20900 or D030_RS21360. MetaNetX MNXR68191.
- 8-methyl-nonanoyl-ACP + H+ + Malonyl-[acyl-carrier protein] -> 10-methyl-3-oxo-undecanoyl-ACP + acyl carrier protein + CO2 in the cytosol. 8-methyl-nonanoyl-ACPmalonyl-[acyl-carrier-protein] C-acyltransferase (decarboxylating) (EC 2.3.1.41), encoded by D030_RS20910 and D030_RS20890. MetaNetX MNXR47571.
- 10-methyl-3-oxo-undecanoyl-ACP + H+ + NADPH <-> 10-methyl-3-hydroxy-undecanoyl-ACP + NADP+ in the cytosol. 10-methyl-3-oxo-undecanoyl-ACPNADP+ oxidoreductase (EC 1.1.1.100), encoded by D030_RS20900 or D030_RS21360. MetaNetX MNXR27696.
- Acetyl-ACP + H+ + Malonyl-[acyl-carrier protein] -> acyl carrier protein + Acetoacetyl-ACP + CO2 in the cytosol. beta-ketoacyl-ACP synthase (EC 2.3.1.41), encoded by (D030_RS20890 and D030_RS20910) or D030_RS08025 or WP_005457994.1. MetaNetX MNXR83172.
- Acetoacetyl-ACP + H+ + NADPH <-> (3R)-3-Hydroxyacyl-[acyl-carrier protein] + NADP+ in the cytosol. 3-oxoacyl-[acyl-carrier-protein] reductase (n-C4:0) (EC 1.1.1.100), encoded by D030_RS21360 or D030_RS20900. MetaNetX MNXR74285.